Lactobacillus amylovorus GRL1118 (Tjmoutinho/Lactobacillus): Reactions with no subsystem (part 2 of 2)
Organism: Lactobacillus amylovorus GRL1118
256 reactions and 181 genes.

126. isotetradecanoyl-phosphatidate cytidylyltransferase, EC 2.7.7.41
   CTP + 1,2-diisotetradecanoyl-sn-glycerol 3-phosphate ⇌ PPi + H+ + CDP-1,2-diisotetradecanoylglycerol  (cytosol)
   Genes: 695562_._4_._peg_._1284

127. lactate oxidation, EC 1.1.2.3
   L-Lactate + Ubiquinone-8 → Pyruvate + Ubiquinol-8  (cytosol)
   Genes: 695562_._4_._peg_._1519 or 695562_._4_._peg_._265 or 695562_._4_._peg_._899

128. Biuret amidohydrolase, EC 3.5.1.84
   H2O + H+ + Biuret ⇌ CO2 + NH3 + Urea  (cytosol)
   Genes: 695562_._4_._peg_._55 or 695562_._4_._peg_._819

129. Undecaprenyl-diphospho-N-acetylmuramoyl-(N-acetylglucosamine)-, EC 6.3.1.2
   ATP + NH3 + Undecaprenyl-diphospho-N-acetylmuramoyl-(N-acetylglucosamine)-L-alanyl-D-glutamyl-L-lysyl-D-alanyl-D-alanine → ADP + Phosphate + H+ + Undecaprenyl-diphospho-N-acetylmuramoyl-(N-acetylglucosamine)-L-alanyl-D-glutaminyl-L-lysyl-D-alanyl-D-alanine  (cytosol)
   Genes: 695562_._4_._peg_._1504

130. guanylate kinase (GMP:dATP)
   H+ + dATP + GMP ⇌ GDP + dADP  (cytosol)
   Genes: 695562_._4_._peg_._1352

131. rxn03282, EC 1.1.1.1
   NAD + 5beta-Cholestane-3alpha,7alpha,26-triol ⇌ NADH + H+ + 3alpha,7alpha-Dihydroxy-5beta-cholestan-26-al  (cytosol)
   Genes: 695562_._4_._peg_._446

132. Isomaltose 6-alpha-D-glucanohydrolase, EC 3.2.1.10
   H2O + Brachiose → 2 D-Glucose  (cytosol)
   Genes: 695562_._4_._peg_._1823

133. RNA transcription
   → RNA transcription  (cytosol)
   Genes: 695562_._4_._peg_._1201 and 695562_._4_._peg_._1279 and 695562_._4_._peg_._1328 and 695562_._4_._peg_._1913 and 695562_._4_._peg_._279 and 695562_._4_._peg_._280 and 695562_._4_._peg_._312 and 695562_._4_._peg_._90 and 695562_._4_._peg_._91

134. CDP-diacylglycerol synthetase (n-C12:0), EC 2.7.7.41
   CTP + 1,2-didodecanoyl-sn-glycerol 3-phosphate ⇌ PPi + H+ + CDP-1,2-didodecanoylglycerol  (cytosol)
   Genes: 695562_._4_._peg_._1284

135. alpha-D-Hexose 1-phosphate 1,6-phosphomutase, EC 5.4.2.2
   alpha-D-Hexose 1-phosphate ⇌ alpha-D-Hexose 6-phosphate  (cytosol)
   Genes: 695562_._4_._peg_._1820

136. aminopeptidase, EC 3.4.13.18
   H2O + Ala-Leu → L-Alanine + L-Leucine  (cytosol)
   Genes: 695562_._4_._peg_._609 or 695562_._4_._peg_._1364

137. isotetradecanoyl-lipoteichoic acid synthesis (n=24), linked, unsubstituted, EC 2.7.8.12
   24 CDPglycerol + Diglucosyl-1,2 diisotetradecanoylglycerol ⇌ 24 CMP + 24 H+ + Isotetradecanoyllipoteichoic acid (n=24), linked, unsubstituted  (cytosol)
   Genes: 695562_._4_._peg_._528

138. isotetradecanoyl-lipoteichoic acid synthesis (n=24), unlinked, D-alanine substituted
   24 ATP + 24 D-Alanine + Isotetradecanoyllipoteichoic acid (n=24), linked, unsubstituted → 24 PPi + 24 AMP + 48 H+ + Isotetradecanoyllipoteichoic acid (n=24), linked, D-alanine substituted  (cytosol)
   Genes: 695562_._4_._peg_._1867

139. isotetradecanoyl-lipoteichoic acid synthesis (n=24), linked, glucose substituted, EC 2.4.1.52
   24 UDP-glucose + Isotetradecanoyllipoteichoic acid (n=24), linked, unsubstituted ⇌ 24 UDP + Isotetradecanoyllipoteichoic acid (n=24), linked, glucose substituted  (cytosol)
   Genes: 695562_._4_._peg_._524

140. Secondary_alcohol:NAD+ oxidoreductase, EC 1.1.1.1
   NAD + Secondary alcohol ⇌ NADH + H+ + Ketone  (cytosol)
   Genes: 695562_._4_._peg_._446

141. Protein biosynthesis
   → Protein biosynthesis  (cytosol)
   Genes: (695562_._4_._peg_._1511 or 695562_._4_._peg_._344) and (695562_._4_._peg_._299 or 695562_._4_._peg_._716) and 695562_._4_._peg_._11 and 695562_._4_._peg_._1173 and 695562_._4_._peg_._1203 and 695562_._4_._peg_._1204 and 695562_._4_._peg_._1214 and 695562_._4_._peg_._1289 and 695562_._4_._peg_._1311 and 695562_._4_._peg_._1318 and 695562_._4_._peg_._1340 and 695562_._4_._peg_._1349 and 695562_._4_._peg_._1365 and 695562_._4_._peg_._1366 and 695562_._4_._peg_._1521 and 695562_._4_._peg_._1522 and 695562_._4_._peg_._1537 and 695562_._4_._peg_._1538 and 695562_._4_._peg_._1545 and 695562_._4_._peg_._1598 and 695562_._4_._peg_._1610 and 695562_._4_._peg_._1615 and 695562_._4_._peg_._1914 and 695562_._4_._peg_._196 and 695562_._4_._peg_._214 and 695562_._4_._peg_._218 and 695562_._4_._peg_._259 and 695562_._4_._peg_._271 and 695562_._4_._peg_._275 and 695562_._4_._peg_._282 and 695562_._4_._peg_._283 and 695562_._4_._peg_._285 and 695562_._4_._peg_._286 and 695562_._4_._peg_._287 and 695562_._4_._peg_._288 and 695562_._4_._peg_._289 and 695562_._4_._peg_._290 and 695562_._4_._peg_._291 and 695562_._4_._peg_._292 and 695562_._4_._peg_._293 and 695562_._4_._peg_._294 and 695562_._4_._peg_._295 and 695562_._4_._peg_._296 and 695562_._4_._peg_._297 and 695562_._4_._peg_._298 and 695562_._4_._peg_._300 and 695562_._4_._peg_._301 and 695562_._4_._peg_._302 and 695562_._4_._peg_._303 and 695562_._4_._peg_._304 and 695562_._4_._peg_._305 and 695562_._4_._peg_._309 and 695562_._4_._peg_._310 and 695562_._4_._peg_._311 and 695562_._4_._peg_._313 and 695562_._4_._peg_._319 and 695562_._4_._peg_._320 and 695562_._4_._peg_._335 and 695562_._4_._peg_._336 and 695562_._4_._peg_._348 and 695562_._4_._peg_._359 and 695562_._4_._peg_._405 and 695562_._4_._peg_._536 and 695562_._4_._peg_._537 and 695562_._4_._peg_._538 and 695562_._4_._peg_._7 and 695562_._4_._peg_._770 and 695562_._4_._peg_._780 and 695562_._4_._peg_._803 and 695562_._4_._peg_._829 and 695562_._4_._peg_._830 and 695562_._4_._peg_._9 and 695562_._4_._peg_._926 and 695562_._4_._peg_._927 and 695562_._4_._peg_._944

142. CDP-diacylglycerol synthetase (n-C16:1), EC 2.7.7.41
   CTP + 1,2-dihexadec-9-enoyl-sn-glycerol 3-phosphate ⇌ PPi + H+ + CDP-1,2-dihexadec-9-enoylglycerol  (cytosol)
   Genes: 695562_._4_._peg_._1284

143. anteisopentadecanoyl-phosphatidate cytidylyltransferase, EC 2.7.7.41
   CTP + 1,2-dianteisopentadecanoyl-sn-glycerol 3-phosphate ⇌ PPi + H+ + CDP-1,2-dianteisopentadecanoylglycerol  (cytosol)
   Genes: 695562_._4_._peg_._1284

144. Maltodextrin glucosidase (dextrin)
   5 H2O + Dextrin → 6 D-Glucose  (cytosol)
   Genes: 695562_._4_._peg_._1823

145. UDPglucosamine 4-epimerase, EC 5.1.3.16
   UDP-glucosamine ⇌ UDP-galactosamine  (cytosol)
   Genes: 695562_._4_._peg_._1491

146. Arbutin 6-phosphate glucohydrolase, EC 3.2.1.86
   H2O + Arbutin-6P ⇌ D-glucose-6-phosphate + Quinol  (cytosol)
   Genes: 695562_._4_._peg_._228 or 695562_._4_._peg_._713 or 695562_._4_._peg_._863 or 695562_._4_._peg_._875 or 695562_._4_._peg_._879

147. 6-phospho-beta-glucosidase
   H2O + Salicin-6P → D-glucose-6-phosphate + Saligenin  (cytosol)
   Genes: 695562_._4_._peg_._228 or 695562_._4_._peg_._713 or 695562_._4_._peg_._863 or 695562_._4_._peg_._875 or 695562_._4_._peg_._879

148. ATP:erythritol 4-phosphotransferase, EC 2.7.1.27
   ATP + Phycite ⇌ ADP + D-Erythritol 4-phosphate  (cytosol)
   Genes: 695562_._4_._peg_._1830

149. rxn04132
   H2O + 5-Hydroxyisourate → CO2 + H+ + (R)-Allantoin  (cytosol)

150. anteisopentadecanoyl-lipoteichoic acid synthesis (n=24), linked, unsubstituted, EC 2.7.8.12
   24 CDPglycerol + Diglucosyl-1,2 dianteisopentadecanoylglycerol ⇌ 24 CMP + 24 H+ + Anteisopentadecanoyllipoteichoic acid (n=24), linked, unsubstituted  (cytosol)
   Genes: 695562_._4_._peg_._528

151. anteisopentadecanoyl-lipoteichoic acid synthesis (n=24), linked, glucose substituted, EC 2.4.1.52
   24 UDP-glucose + Anteisopentadecanoyllipoteichoic acid (n=24), linked, unsubstituted ⇌ 24 UDP + Anteisopentadecanoyllipoteichoic acid (n=24), linked, glucose substituted  (cytosol)
   Genes: 695562_._4_._peg_._524

152. anteisopentadecanoyl-lipoteichoic acid synthesis (n=24), unlinked, D-alanine substituted
   24 ATP + 24 D-Alanine + Anteisopentadecanoyllipoteichoic acid (n=24), linked, unsubstituted → 24 PPi + 24 AMP + 47 H+ + Anteisopentadecanoyllipoteichoic acid (n=24), linked, D-alanine substituted  (cytosol)
   Genes: 695562_._4_._peg_._1867

153. ATP:protein-L-histidine N(pi)-phosphotransferase, EC 2.7.13.1
   ATP + Protein histidine ⇌ ADP + H+ + Protein N-pros-phosphohistidine  (cytosol)
   Genes: 695562_._4_._peg_._1824 or 695562_._4_._peg_._448 or 695562_._4_._peg_._726

154. CDP-diacylglycerol synthetase (n-C18:1), EC 2.7.7.41
   CTP + 1,2-dioctadec-11-enoyl-sn-glycerol 3-phosphate ⇌ PPi + H+ + CDP-1,2-dioctadec-11-enoylglycerol  (cytosol)
   Genes: 695562_._4_._peg_._1284

155. rxn06750, EC 2.4.99.8
   CMP-N-acetylneuraminate + GM2 ⇌ CMP + H+ + GD2  (cytosol)
   Genes: 695562_._4_._peg_._1357

156. CDP-diacylglycerol synthetase (n-C16:0), EC 2.7.7.41
   CTP + 1,2-dihexadecanoyl-sn-glycerol 3-phosphate ⇌ PPi + H+ + CDP-1,2-dihexadecanoylglycerol  (cytosol)
   Genes: 695562_._4_._peg_._1284

157. [Protein]-L-serine epimerase, EC 5.1.1.16
   Protein serine ⇌ [Protein]-D-serine  (cytosol)
   Genes: 695562_._4_._peg_._414

158. ADP:D-ribose-5-phosphate adenylyltransferase, EC 2.7.7.35
   ADP + ribose-5-phosphate ⇌ Phosphate + ADPribose  (cytosol)
   Genes: 695562_._4_._peg_._522

159. isopentadecanoyl-lipoteichoic acid synthesis (n=24), linked, unsubstituted, EC 2.7.8.12
   24 CDPglycerol + Diglucosyl-1,2 diisopentadecanoylglycerol ⇌ 24 CMP + 24 H+ + Isopentadecanoyllipoteichoic acid (n=24), linked, unsubstituted  (cytosol)
   Genes: 695562_._4_._peg_._528

160. isopentadecanoyl-lipoteichoic acid synthesis (n=24), linked, glucose substituted, EC 2.4.1.52
   24 UDP-glucose + Isopentadecanoyllipoteichoic acid (n=24), linked, unsubstituted ⇌ 24 UDP + Isopentadecanoyllipoteichoic acid (n=24), linked, glucose substituted  (cytosol)
   Genes: 695562_._4_._peg_._524

161. isopentadecanoyl-lipoteichoic acid synthesis (n=24), unlinked, D-alanine substituted
   24 ATP + 24 D-Alanine + Isopentadecanoyllipoteichoic acid (n=24), linked, unsubstituted → 24 PPi + 24 AMP + 48 H+ + Isopentadecanoyllipoteichoic acid (n=24), linked, D-alanine substituted  (cytosol)
   Genes: 695562_._4_._peg_._1867

162. CMP-N-acetylneuraminate:alpha-N-acetylneuraminyl-2,3-beta-D-galactoside alpha-2,8-N-acetylneuraminyltransferase, EC 2.4.99.8
   CMP-N-acetylneuraminate + alpha-N-Acetylneuraminyl-2,3-beta-D-galactosyl-R ⇌ CMP + H+ + alpha-N-Acetylneuraminyl-2,8-alpha-N-acetylneuraminyl-2,3-beta-D- galactosyl-R  (cytosol)
   Genes: 695562_._4_._peg_._1357

163. Lysolecithin 2,3-acylmutase, EC 5.4.1.1
   3-Lysolecithin ⇌ 2-Lysolecithin  (cytosol)
   Genes: 695562_._4_._peg_._700

164. isopentadecanoyl-phosphatidate cytidylyltransferase, EC 2.7.7.41
   CTP + 1,2-diisopentadecanoyl-sn-glycerol 3-phosphate ⇌ PPi + H+ + CDP-1,2-diisopentadecanoylglycerol  (cytosol)
   Genes: 695562_._4_._peg_._1284

165. Dihydrolipoamide:NAD+ oxidoreductase, EC 1.8.1.4
   NAD + Dihydrolipoamide ⇌ NADH + H+ + Lipoamide  (cytosol)
   Genes: 695562_._4_._peg_._1243

166. 6-phospho-beta-D-glucosyl-(1->4)-D-glucose 6-phosphoglucohydrolase, EC 3.2.1.86
   H2O + cellobiose 6-phoshate → D-Glucose + D-glucose-6-phosphate  (cytosol)
   Genes: (695562_._4_._peg_._228 or 695562_._4_._peg_._713 or 695562_._4_._peg_._863 or 695562_._4_._peg_._875 or 695562_._4_._peg_._879) or (695562_._4_._peg_._228 or 695562_._4_._peg_._713 or 695562_._4_._peg_._863 or 695562_._4_._peg_._875 or 695562_._4_._peg_._879)

167. myristoyl-lipoteichoic acid synthesis (n=24), linked, unsubstituted, EC 2.7.8.12
   24 CDPglycerol + Diglucosyl-1,2 dimyristoylglycerol ⇌ 24 CMP + 24 H+ + Myristoyllipoteichoic acid (n=24), linked, unsubstituted  (cytosol)
   Genes: 695562_._4_._peg_._528

168. myristoyl-lipoteichoic acid synthesis (n=24), unlinked, D-alanine substituted
   24 ATP + 24 D-Alanine + Myristoyllipoteichoic acid (n=24), linked, unsubstituted → 24 PPi + 24 AMP + 50 H+ + Myristoyllipoteichoic acid (n=24), linked, D-alanine substituted  (cytosol)
   Genes: 695562_._4_._peg_._1867

169. myristoyl-lipoteichoic acid synthesis (n=24), linked, glucose substituted, EC 2.4.1.52
   24 UDP-glucose + Myristoyllipoteichoic acid (n=24), linked, unsubstituted ⇌ 24 UDP + Myristoyllipoteichoic acid (n=24), linked, glucose substituted  (cytosol)
   Genes: 695562_._4_._peg_._524

170. Undecaprenyl-diphospho-N-acetylmuramoyl-(N-acetylglucosamine)-, EC 6.3.1.2
   ATP + NH3 + Undecaprenyl-diphospho-N-acetylmuramoyl--N-acetylglucosamine-L-ala-D-glu-meso-2-6-diaminopimeloyl-D-ala-D-ala → ADP + Phosphate + H+ + Undecaprenyl-diphospho-N-acetylmuramoyl-(N-acetylglucosamine)-L-alanyl-D-glutaminyl-meso-2,6-diaminopimeloyl-D-alanyl-D-alanine  (cytosol)
   Genes: 695562_._4_._peg_._1504

171. CDP-glycerol:poly(glycerophosphate) glycerophosphotransferase, EC 2.7.8.12
   45 CDPglycerol + N-Acetyl-beta-D-mannosaminyl-1,4-N-acetyl-D- glucosaminyldiphosphoundecaprenol ⇌ 45 CMP + 45 H+ + Prenol-45n teichoic acid  (cytosol)
   Genes: 695562_._4_._peg_._528 and 695562_._4_._peg_._528

172. Poly(glycerol-phosphate) alpha-glucosyltransferase, EC 2.4.1.52
   45 UDP-glucose + Prenol-45n teichoic acid ⇌ 45 UDP + Prenol-45n teichoic acid-glucose substituted  (cytosol)
   Genes: 695562_._4_._peg_._524

173. D-alanine-poly(phosphoribitol) ligase, EC 6.1.1.13
   45 ATP + 45 D-Alanine + Prenol-45n teichoic acid → 45 PPi + 45 AMP + 90 H+ + Prenol-45n teichoic acid-alanine substituted  (cytosol)
   Genes: 695562_._4_._peg_._1867 and 695562_._4_._peg_._1869 and 695562_._4_._peg_._1870

174. adenylate kinase (Inorganic triphosphate)
   AMP + Triphosphate ⇌ ADP + PPi  (cytosol)
   Genes: 695562_._4_._peg_._307

175. rxn04133
   H2O + 5-Hydroxyisourate → CO2 + H+ + Allantoin  (cytosol)

176. palmitoyl-lipoteichoic acid synthesis (n=24), linked, unsubstituted, EC 2.7.8.12
   24 CDPglycerol + Diglucosyl-1,2 dipalmitoylglycerol ⇌ 24 CMP + 24 H+ + Palmitoyllipoteichoic acid (n=24), linked, unsubstituted  (cytosol)
   Genes: 695562_._4_._peg_._528

177. palmitoyl-lipoteichoic acid synthesis (n=24), linked, glucose substituted, EC 2.4.1.52
   24 UDP-glucose + Palmitoyllipoteichoic acid (n=24), linked, unsubstituted ⇌ 24 UDP + Palmitoyllipoteichoic acid (n=24), linked, glucose substituted  (cytosol)
   Genes: 695562_._4_._peg_._524

178. palmitoyl-lipoteichoic acid synthesis (n=24), unlinked, D-alanine substituted
   24 ATP + 24 D-Alanine + Palmitoyllipoteichoic acid (n=24), linked, unsubstituted → 24 PPi + 24 AMP + 48 H+ + Palmitoyllipoteichoic acid (n=24), linked, D-alanine substituted  (cytosol)
   Genes: 695562_._4_._peg_._1867

179. hydrogen peroxide reductase (thioredoxin), EC 1.11.1.-
   H2O2 + trdrd → 2 H2O + trdox  (cytosol)
   Genes: Thioredoxin

180. CDP-diacylglycerol synthetase (n-C14:0), EC 2.7.7.41
   CTP + 1,2-ditetradecanoyl-sn-glycerol 3-phosphate ⇌ PPi + H+ + CDP-1,2-ditetradecanoylglycerol  (cytosol)
   Genes: 695562_._4_._peg_._1284

181. 2-dehydropantoate formaldehyde-lyase (3-methyl-2-oxobutanoate-forming), EC 2.1.2.11, 4.1.2.12
   2-Dehydropantoate ⇌ Formaldehyde + 3-Methyl-2-oxobutanoate  (cytosol)
   Genes: 695562_._4_._peg_._1553

182. formaldehyde:NAD+ oxidoreductase (mycothiol-formylating), EC 1.2.1.-, 1.2.1.66
   NAD + Formaldehyde + Mycothiol ⇌ NADH + H+ + S-Formylmycothiol  (cytosol)
   Genes: 695562_._4_._peg_._847

183. TECA4S
   H2O + 30 UDP-glucose + 30 UDP-N-acetyl-D-galactosamine → 30 UDP + 30 H+ + 30 UMP + tcam  (cytosol)

184. Lysophospholipase L1 (2-acylglycerophosphoglycerol, n-C18:0) (periplasm), EC 3.1.1.5
   H+ + ocdca + Glycerophosphoglycerol → H2O + 1-Acyl-sn-glycero-3-phosphoglycerol octadecanoyl  (cytosol)

185. Phospholipase A2 (phosphatidylglycerol, n-C18:0) (periplasm), EC 3.1.1.4
   H+ + ocdca + 1-Acyl-sn-glycero-3-phosphoglycerol octadecanoyl → H2O + Phosphatidylglycerol dioctadecanoyl  (cytosol)

186. stearoyl-cardiolipin synthase
   2 Phosphatidylglycerol dioctadecanoyl → Glycerol + Stearoylcardiolipin (B. subtilis)  (cytosol)

187. trans-hexaprenyltranstransferase, EC 2.5.1.-, 2.5.1.30
   Isopentenyldiphosphate + all-trans-Hexaprenyl diphosphate → PPi + H+ + all-trans-Heptaprenyl diphosphate  (cytosol)

188. rxn12008, EC 2.5.1.-
   Isopentenyldiphosphate + all-trans-Heptaprenyl diphosphate → PPi + H+ + Farnesylfarnesylgeraniol  (cytosol)

189. 2-octaprenyl-6-methoxyphenol hydroxylase
   O2 + 2-Octaprenyl-6-methoxyphenol → H2O + 2-Octaprenyl-6-methoxy-1,4-benzoquinone  (cytosol)

190. cob(II)yrinic acid a,c-diamide reductase
   NAD + H+ + 2 Cob(I)yrinate diamide → NADH + 2 Cob(II)yrinate diamide  (cytosol)

191. 2-octaprenylphenol hydroxylase
   O2 + 2 2-Octaprenylphenol → 2 2-Octaprenyl-6-hydroxyphenol  (cytosol)

192. Adenosine 3',5'-bisphosphate 3'-phosphohydrolase, EC 3.1.3.7
   H2O + Adenosine 3-5-bisphosphate → Phosphate + AMP  (cytosol)

193. NADH dehydrogenase (menaquinone-8 & 0 protons), EC 1.6.5.3
   NADH + H+ + Menaquinone 8 → NAD + Menaquinol 8  (cytosol)
   Genes: 695562_._4_._peg_._1025 or 695562_._4_._peg_._1485

194. glycogen synthase (ADPGlc), EC 2.4.1.21
   ADPglucose + glycogen(n-1) ⇌ ADP + Glycogen  (cytosol)
   Genes: 695562_._4_._peg_._667

195. 1,4-alpha-glucan-branching enzyme
   Phosphate + Glycogen ⇌ Glucose-1-phosphate + glycogen(n-1)  (cytosol)
   Genes: 695562_._4_._peg_._668

196. L-Lactate dehydrogenase (menaquinone), EC 1.1.2.3
   L-Lactate + Menaquinone 8 → Pyruvate + Menaquinol 8  (cytosol)
   Genes: 695562_._4_._peg_._1519 or 695562_._4_._peg_._265 or 695562_._4_._peg_._899

197. 4-methyl-3-hydroxy-hexanoyl-ACP hydro-lyase, EC 4.2.1.0
   4-methyl-3-hydroxy-hexanoyl-ACP → H2O + 4-methyl-trans-hex-2-enoyl-ACP  (cytosol)

198. 4-methyl-trans-hex-2-enoyl-ACP:NADP+ oxidoreductase (A-specific), EC 1.3.1.0
   NADPH + H+ + 4-methyl-trans-hex-2-enoyl-ACP → NADP + 4-methyl-hexanoyl-ACP  (cytosol)

199. 4-methyl-hexanoyl-ACP:malonyl-[acyl-carrier-protein] C-acyltransferase (decarboxylating), EC 2.3.1.0
   Malonyl-acyl-carrierprotein- + 4-methyl-hexanoyl-ACP → CO2 + ACP + 6-methyl-3-oxo-octanoyl-ACP  (cytosol)

200. Fatty acid biosynthesis (n-C18:0)
   8 H2O + 16 NADP + 7 CO2 + 7 ACP + Octadecanoyl-ACP → 16 NADPH + 15 H+ + Acetoacetyl-ACP + 7 Malonyl-acyl-carrierprotein-  (cytosol)

201. 7-methyl-octanoyl-ACP:malonyl-[acyl-carrier-protein] C-acyltransferase (decarboxylating), EC 2.3.1.0
   Malonyl-acyl-carrierprotein- + 7-methyl-octanoyl-ACP → CO2 + ACP + 9-methyl-3-oxo-decanoyl-ACP  (cytosol)

202. 2-methylbutanoyl-CoA:[acyl-carrier-protein] transferase, EC 2.3.1.0
   2-Methylbutyryl-CoA + ACP → CoA + H+ + 2-methylbutyryl-ACP  (cytosol)

203. 4-methyl-3-oxo-hexanoyl-ACP:malonyl-[acyl-carrier-protein] C-acyltransferase (decarboxylating), EC 2.3.1.0
   Malonyl-acyl-carrierprotein- + 2-methylbutyryl-ACP → CO2 + ACP + 4-methyl-3-oxo-hexanoyl-ACP  (cytosol)

204. 3-methylbutanoyl-CoA:[acyl-carrier-protein] transferase, EC 2.3.1.0
   Isovaleryl-CoA + ACP → CoA + H+ + isovaleryl-ACP  (cytosol)

205. 3-methylbutanoyl-ACP:malonyl-[acyl-carrier-protein] C-acyltransferase (decarboxylating), EC 2.3.1.0
   Malonyl-acyl-carrierprotein- + isovaleryl-ACP → CO2 + ACP + 5-methyl-3-oxo-hexanoyl-ACP  (cytosol)

206. 5-methyl-3-oxo-hexanoyl-ACP:NADP+ oxidoreductase, EC 1.1.1.0
   NADPH + H+ + 5-methyl-3-oxo-hexanoyl-ACP → NADP + 5-methyl-3-hydroxy-hexanoyl-ACP  (cytosol)

207. 5-methyl-3-hydroxy-hexanoyl-ACP hydro-lyase, EC 4.2.1.0
   5-methyl-3-hydroxy-hexanoyl-ACP → H2O + 5-methyl-trans-hex-2-enoyl-ACP  (cytosol)

208. 5-methyl-trans-hex-2-enoyl-ACP:NADP+ oxidoreductase (A-specific), EC 1.3.1.0
   NADPH + H+ + 5-methyl-trans-hex-2-enoyl-ACP → NADP + 5-methyl-hexanoyl-ACP  (cytosol)

209. 5-methyl-hexanoyl-ACP:malonyl-[acyl-carrier-protein] C-acyltransferase (decarboxylating), EC 2.3.1.0
   Malonyl-acyl-carrierprotein- + 5-methyl-hexanoyl-ACP → CO2 + ACP + 7-methyl-3-oxo-octanoyl-ACP  (cytosol)

210. 7-methyl-3-oxo-octanoyl-ACP:NADP+ oxidoreductase, EC 1.1.1.0
   NADPH + H+ + 7-methyl-3-oxo-octanoyl-ACP → NADP + 7-methyl-3-hydroxy-octanoyl-ACP  (cytosol)

211. 7-methyl-3-hydroxy-octanoyl-ACP hydro-lyase, EC 4.2.1.0
   7-methyl-3-hydroxy-octanoyl-ACP → H2O + 7-methyl-trans-oct-2-enoyl-ACP  (cytosol)

212. 7-methyl-trans-oct-2-enoyl-ACP:NADP+ oxidoreductase (A-specific), EC 1.3.1.0
   NADPH + H+ + 7-methyl-trans-oct-2-enoyl-ACP → NADP + 7-methyl-octanoyl-ACP  (cytosol)

213. 4-methyl-3-oxo-hexanoyl-ACP:NADP+ oxidoreductase, EC 1.1.1.0
   NADPH + H+ + 4-methyl-3-oxo-hexanoyl-ACP → NADP + 4-methyl-3-hydroxy-hexanoyl-ACP  (cytosol)

214. 9-methyl-3-oxo-decanoyl-ACP:NADP+ oxidoreductase, EC 1.1.1.0
   NADPH + H+ + 9-methyl-3-oxo-decanoyl-ACP → NADP + 9-methyl-3-hydroxy-decanoyl-ACP  (cytosol)

215. 9-methyl-3-hydroxy-decanoyl-ACP hydro-lyase, EC 4.2.1.0
   9-methyl-3-hydroxy-decanoyl-ACP → H2O + 9-methyl-trans-dec-2-enoyl-ACP  (cytosol)

216. 9-methyl-trans-dec-2-enoyl-ACP:NADP+ oxidoreductase (A-specific), EC 1.3.1.0
   NADPH + H+ + 9-methyl-trans-dec-2-enoyl-ACP → NADP + 9-methyl-decanoyl-ACP  (cytosol)

217. 9-methyl-decanoyl-ACP:malonyl-[acyl-carrier-protein] C-acyltransferase (decarboxylating), EC 2.3.1.0
   Malonyl-acyl-carrierprotein- + 9-methyl-decanoyl-ACP → CO2 + ACP + 11-methyl-3-oxo-dodecanoyl-ACP  (cytosol)

218. 11-methyl-3-oxo-dodecanoyl-ACP:NADP+ oxidoreductase, EC 1.1.1.0
   NADPH + H+ + 11-methyl-3-oxo-dodecanoyl-ACP → NADP + 11-methyl-3-hydroxy-dodecanoyl-ACP  (cytosol)

219. 11-methyl-3-hydroxy-dodecanoyl-ACP hydro-lyase, EC 4.2.1.0
   11-methyl-3-hydroxy-dodecanoyl-ACP → H2O + 11-methyl-trans-dodec-2-enoyl-ACP  (cytosol)

220. 11-methyl-trans-dodec-2-enoyl-ACP:NADP+ oxidoreductase (A-specific), EC 1.3.1.0
   NADPH + H+ + 11-methyl-trans-dodec-2-enoyl-ACP → NADP + 11-methyl-dodecanoyl-ACP  (cytosol)

221. 11-methyl-dodecanoyl-ACP:malonyl-[acyl-carrier-protein] C-acyltransferase (decarboxylating), EC 2.3.1.0
   Malonyl-acyl-carrierprotein- + 11-methyl-dodecanoyl-ACP → CO2 + ACP + 13-methyl-3-oxo-tetra-decanoyl-ACP  (cytosol)

222. 13-methyl-3-oxo-tetra-decanoyl-ACP:NADP+ oxidoreductase, EC 1.1.1.0
   NADPH + H+ + 13-methyl-3-oxo-tetra-decanoyl-ACP → NADP + 13-methyl-3-hydroxy-tetra-decanoyl-ACP  (cytosol)

223. 13-methyl-3-hydroxy-tetra-decanoyl-ACP hydro-lyase, EC 4.2.1.0
   13-methyl-3-hydroxy-tetra-decanoyl-ACP → H2O + 13-methyl-trans-tetra-dec-2-enoyl-ACP  (cytosol)

224. 13-methyl-trans-tetra-dec-2-enoyl-ACP:NADP+ oxidoreductase (A-specific), EC 1.3.1.0
   NADPH + H+ + 13-methyl-trans-tetra-dec-2-enoyl-ACP → NADP + 13-methyl-tetra-decanoyl-ACP  (cytosol)

225. 13-methyl-tetra-decanoyl-ACP:malonyl-[acyl-carrier-protein] C-acyltransferase (decarboxylating), EC 2.3.1.0
   Malonyl-acyl-carrierprotein- + 13-methyl-tetra-decanoyl-ACP → CO2 + ACP + 15-methyl-3-oxo-hexa-decanoyl-ACP  (cytosol)

226. 15-methyl-3-oxo-hexa-decanoyl-ACP:NADP+ oxidoreductase, EC 1.1.1.0
   NADPH + H+ + 15-methyl-3-oxo-hexa-decanoyl-ACP → NADP + 15-methyl-3-hydroxy-hexa-decanoyl-ACP  (cytosol)

227. 15-methyl-3-hydroxy-hexa-decanoyl-ACP hydro-lyase, EC 4.2.1.0
   15-methyl-3-hydroxy-hexa-decanoyl-ACP → H2O + 15-methyl-trans-hexa-dec-2-enoyl-ACP  (cytosol)

228. 15-methyl-trans-hexa-dec-2-enoyl-ACP:NADP+ oxidoreductase (A-specific), EC 1.3.1.0
   NADPH + H+ + 15-methyl-trans-hexa-dec-2-enoyl-ACP → NADP + 15-methyl-hexa-decanoyl-ACP  (cytosol)

229. 15-methyl-hexa-decanoyl-ACP:[acyl-carrier-protein] transferase, EC 2.3.1.0
   CoA + 2 H+ + 15-methyl-hexa-decanoyl-ACP → fa11coa + ACP  (cytosol)

230. 8-methyl-decanoyl-ACP:malonyl-[acyl-carrier-protein] C-acyltransferase (decarboxylating), EC 2.3.1.0
   Malonyl-acyl-carrierprotein- + 8-methyl-decanoyl-ACP → CO2 + ACP + 10-methyl-3-oxo-dodecanoyl-ACP  (cytosol)

231. 10-methyl-3-oxo-dodecanoyl-ACP:NADP+ oxidoreductase, EC 1.1.1.0
   NADPH + H+ + 10-methyl-3-oxo-dodecanoyl-ACP → NADP + 10-methyl-3-hydroxy-dodecanoyl-ACP  (cytosol)

232. 10-methyl-3-hydroxy-dodecanoyl-ACP hydro-lyase, EC 4.2.1.0
   10-methyl-3-hydroxy-dodecanoyl-ACP → H2O + 10-methyl-trans-dodec-2-enoyl-ACP  (cytosol)

233. 10-methyl-trans-dodec-2-enoyl-ACP:NADP+ oxidoreductase (A-specific), EC 1.3.1.0
   NADPH + H+ + 10-methyl-trans-dodec-2-enoyl-ACP → NADP + 10-methyl-dodecanoyl-ACP  (cytosol)

234. 10-methyl-dodecanoyl-ACP:malonyl-[acyl-carrier-protein] C-acyltransferase (decarboxylating), EC 2.3.1.0
   Malonyl-acyl-carrierprotein- + 10-methyl-dodecanoyl-ACP → CO2 + ACP + 12-methyl-3-oxo-tetra-decanoyl-ACP  (cytosol)

235. 12-methyl-3-oxo-tetra-decanoyl-ACP:NADP+ oxidoreductase, EC 1.1.1.0
   NADPH + H+ + 12-methyl-3-oxo-tetra-decanoyl-ACP → NADP + 12-methyl-3-hydroxy-tetra-decanoyl-ACP  (cytosol)

236. 12-methyl-3-hydroxy-tetra-decanoyl-ACP hydro-lyase, EC 4.2.1.0
   12-methyl-3-hydroxy-tetra-decanoyl-ACP → H2O + 12-methyl-trans-tetra-dec-2-enoyl-ACP  (cytosol)

237. 12-methyl-trans-tetra-dec-2-enoyl-ACP:NAD+ oxidoreductase (A-specific), EC 1.3.1.0
   NADH + H+ + 12-methyl-trans-tetra-dec-2-enoyl-ACP → NAD + 12-methyl-tetra-decanoyl-ACP  (cytosol)

238. 12-methyl-tetra-decanoyl-ACP:malonyl-[acyl-carrier-protein] C-acyltransferase (decarboxylating), EC 2.3.1.0
   Malonyl-acyl-carrierprotein- + 12-methyl-tetra-decanoyl-ACP → CO2 + ACP + 14-methyl-3-oxo-hexa-decanoyl-ACP  (cytosol)

239. 14-methyl-3-oxo-hexa-decanoyl-ACP:NADP+ oxidoreductase, EC 1.1.1.0
   NADPH + H+ + 14-methyl-3-oxo-hexa-decanoyl-ACP → NADP + 14-methyl-3-hydroxy-hexa-decanoyl-ACP  (cytosol)

240. 14-methyl-3-hydroxy-hexa-decanoyl-ACP hydro-lyase, EC 4.2.1.0
   14-methyl-3-hydroxy-hexa-decanoyl-ACP → H2O + 14-methyl-trans-hexa-dec-2-enoyl-ACP  (cytosol)

241. 14-methyl-trans-hexa-dec-2-enoyl-ACP:NADP+ oxidoreductase (A-specific), EC 1.3.1.0
   NADPH + H+ + 14-methyl-trans-hexa-dec-2-enoyl-ACP → NADP + 14-methyl-hexa-decanoyl-ACP  (cytosol)

242. 14-methyl-hexa-decanoyl-ACP:[acyl-carrier-protein] transferase, EC 2.3.1.0
   CoA + 2 H+ + 14-methyl-hexa-decanoyl-ACP → fa12coa + ACP  (cytosol)

243. 12-methyl-trans-tetra-dec-2-enoyl-ACP:NADP+ oxidoreductase (A-specific), EC 1.3.1.0
   NADPH + H+ + 12-methyl-trans-tetra-dec-2-enoyl-ACP → NADP + 12-methyl-tetra-decanoyl-ACP  (cytosol)

244. 6-methyl-octanoyl-ACP:malonyl-[acyl-carrier-protein] C-acyltransferase (decarboxylating), EC 2.3.1.0
   Malonyl-acyl-carrierprotein- + 6-methyl-octanoyl-ACP → CO2 + ACP + 8-methyl-3-oxo-decanoyl-ACP  (cytosol)

245. 8-methyl-3-oxo-decanoyl-ACP:NADP+ oxidoreductase, EC 1.1.1.0
   NADPH + H+ + 8-methyl-3-oxo-decanoyl-ACP → NADP + 8-methyl-3-hydroxy-decanoyl-ACP  (cytosol)

246. 8-methyl-3-hydroxy-decanoyl-ACP hydro-lyase, EC 4.2.1.0
   8-methyl-3-hydroxy-decanoyl-ACP → H2O + 8-methyl-trans-dec-2-enoyl-ACP  (cytosol)

247. 8-methyl-trans-dec-2-enoyl-ACP:NADP+ oxidoreductase (A-specific), EC 1.3.1.0
   NADPH + H+ + 8-methyl-trans-dec-2-enoyl-ACP → NADP + 8-methyl-decanoyl-ACP  (cytosol)

248. 6-methyl-3-oxo-octanoyl-ACP:NADP+ oxidoreductase, EC 1.1.1.0
   NADPH + H+ + 6-methyl-3-oxo-octanoyl-ACP → NADP + 6-methyl-3-hydroxy-octanoyl-ACP  (cytosol)

249. 6-methyl-3-hydroxy-octanoyl-ACP hydro-lyase, EC 4.2.1.0
   6-methyl-3-hydroxy-octanoyl-ACP → H2O + 6-methyl-trans-oct-2-enoyl-ACP  (cytosol)

250. 6-methyl-trans-oct-2-enoyl-ACP:NAD+ oxidoreductase (A-specific), EC 1.3.1.0
   NADH + H+ + 6-methyl-trans-oct-2-enoyl-ACP → NAD + 6-methyl-octanoyl-ACP  (cytosol)

251. precorrin-5 C1-methyltransferase, EC 2.1.1.-
   S-Adenosyl-homocysteine + H+ + Acetaldehyde + Cobalt-precorrin 6 → H2O + S-Adenosyl-L-methionine + Cobalt-precorrin 5  (cytosol)

252. S-adenosylmethione:2-demethylmenaquinone methyltransferase
   S-Adenosyl-L-methionine + 2-Demethylmenaquinone 8 → S-Adenosyl-homocysteine + H+ + Menaquinone 8  (cytosol)

253. Cobalt-precorrin-2 C(20)-methyltransferase, EC 2.1.1.151
   S-Adenosyl-homocysteine + Cobalt-precorrin 3 → S-Adenosyl-L-methionine + 2 H+ + Cobalt-precorrin 2  (cytosol)

254. precorrin-6Y C5,15-methyltransferase (decarboxylating), EC 2.1.1.132
   CO2 + 2 S-Adenosyl-homocysteine + H+ + Cobalt-precorrin 8 → 2 S-Adenosyl-L-methionine + Cobalt-precorrin 6B  (cytosol)

255. S-adenosylmethione:2-demthylmenaquinone methyltransferase (menaquinone 7)
   S-Adenosyl-homocysteine + H+ + Menaquinone 7 → S-Adenosyl-L-methionine + 2dmmq7  (cytosol)

256. 1,4-dihydroxy-2-naphthoate octaprenyltransferase
   NADH + CO2 + PPi + H+ + 2dmmq7 → NAD + 1-4-Dihydroxy-2-naphthoate + all-trans-Heptaprenyl diphosphate  (cytosol)